YL44 (AGStecher/OMM12-Resource): lactose degradation III
Organism: Akkermansia muciniphila
6 reactions and 2 genes.

reaction | equation | compartment | EC | gene rule | PMID
Lactose galactohydrolase | H2O + LACT → D-Glucose + Galactose | cytosol | 3.2.1.23 | QQR32982_1 or QQR33733_1 | -
Lactose galactohydrolase | H2O + beta-Lactose → beta D-Galactose + beta-D-Glucose | cytosol | 3.2.1.108 | QQR32982_1 or QQR33733_1 | -
Lactose galactohydrolase | H2O + LACT → Galactose + ALPHA-D-GLUCOSE | cytosol | 3.2.1.23 | QQR32982_1 or QQR33733_1 | -
Lactose galactohydrolase | H2O + LACT → beta D-Galactose + ALPHA-D-GLUCOSE | cytosol | 3.2.1.108 | QQR32982_1 or QQR33733_1 | -
Lactase | H2O + LACT → beta D-Galactose + beta-D-Glucose | cytosol | 3.2.1.108 | QQR32982_1 or QQR33733_1 | -
Lactose galactohydrolase | H2O + beta-Lactose → D-Glucose + Galactose | cytosol | 3.2.1.108 | QQR32982_1 or QQR33733_1 | -

Genes: QQR32982_1, QQR33733_1